One subsystem of Prevotella copri CB7 DSM 18205 (maitevs/proyecto_redes), a genome-scale metabolic model of Segatella copri DSM 18205: 3 reactions and 6 genes.
The model file names no subsystems; reactions are grouped by the subsystem or pathway that their identifiers have in BiGG, VMH, KEGG or MetaCyc, so a group may be only a fragment of its pathway.

reaction | equation | compartment | EC | gene rule | PMID
2 dehydropantoate 2 reductase | 2-Dehydropantoate + H+ + NADPH ⇌ NADP+ + (R)-Pantoate | cytosol | - | 537011_5_peg_1331 or 537011_5_peg_3673 | -
Phosphopantetheine Adenylyltransferase (Ec 2.7.7.3) | ATP-energy + H+ + Pantetheine 4-phosphate → Dephospho-CoA + Diphosphate | cytosol | - | 537011_5_peg_4994 or 537011_5_peg_917 | -
(R)-4-Phosphopantothenate:L-Cysteine Ligase Ec:6.3.2.5 | D-4-Phosphopantothenate + CTP + L-cysteine → N-((R)-4-Phosphopantothenoyl)-L-cysteine + CMP + H+ + Diphosphate | cytosol | - | 537011_5_peg_2169 or 537011_5_peg_2995 | -

Genes: 537011_5_peg_1331, 537011_5_peg_3673, 537011_5_peg_4994, 537011_5_peg_917, 537011_5_peg_2169, 537011_5_peg_2995

Subsystem: COA SYNTHESIS